Brevundimonas-naejangsanensis (paromita98/RECONSTRUCTION-OF-GENOME-SCALE-METABOLIC-MODEL): acetate conversion to acetyl-CoA
Organism: Brevundimonas naejangsanensis
3 reactions and 1 gene.

1. Acetate:CoA ligase (AMP-forming) (rxn00175_c0), EC 6.2.1.1
   ATP + CoA + Acetate → PPi + H+ + AMP + Acetyl-CoA  (cytosol)
   Genes: NZ_CP032707_1_1625124_1623208

2. ATP:acetate adenylyltransferase (rxn00226_c0), EC 6.2.1.1
   ATP + Acetate → PPi + Acetyl adenylate  (cytosol)
   Genes: NZ_CP032707_1_1625124_1623208

3. acetyl adenylate:CoA acetyltransferase (rxn00176_c0), EC 6.2.1.1
   CoA + Acetyl adenylate → H+ + AMP + Acetyl-CoA  (cytosol)
   Genes: NZ_CP032707_1_1625124_1623208